Ascorbate and aldarate metabolism in Bacillus cereus AH676
Subsystem of AGORA2 Bacillus cereus AH676, a genome-scale metabolic model of Bacillus cereus AH676, version 2.01. It holds 5 reactions and 8 genes.

1. galactarate dehydratase, EC 4.2.1.42
   D-Galactarate → 5-Dehydro-4-deoxy-D-glucarate + H2O  (cytosol)
   Genes: WP_001024171.1 or BCERE0027_RS11890 or BCERE0027_RS05920 or BCERE0027_RS02265 or WP_000689433.1

2. 5-Dehydro-4-deoxy-D-glucarate hydro-lyase (decarboxylating), irreversible
   5-Dehydro-4-deoxy-D-glucarate + H+ → 2,5-Dioxopentanoate + CO2 + H2O  (cytosol)
   Genes: WP_000168661.1

3. L-gulono-1,4-lactone oxidase (EC 1.1.3.8)
   L-ascorbate + H+ ⇌ L-xylo-Hexulonolactone  (cytosol)
   Genes: BCERE0027_RS03290

4. L-gulono-1,4-lactone oxidase (EC 1.1.3.8)
   L-gulono-1,4-lactone + O2 → Hydrogen peroxide + L-xylo-Hexulonolactone  (cytosol)
   Genes: BCERE0027_RS03290

5. L-Gulono-1,4-lactone lactonohydrolase
   L-gulono-1,4-lactone + H2O ⇌ L-gulonate + H+  (cytosol)
   Genes: WP_001254073.1

Genes: WP_000168661.1, WP_001024171.1, BCERE0027_RS11890, BCERE0027_RS05920, BCERE0027_RS02265, WP_000689433.1, BCERE0027_RS03290, WP_001254073.1